Butanoate metabolism - Proteus sp. NMG38-2
KEGG pathway pron00650
Organism: Proteus sp. NMG38-2 (Prokaryotes > Bacteria > Enterobacteria > Proteus)
The steps and any description are KEGG's general ones. This genome's genes are matched to them by orthology.
Only part of this genome's gene assignments is listed here.
Class: Metabolism > Carbohydrate metabolism

## Reactions
Succinate <=> Fumarate. Quinone + Succinate <=> Hydroquinone + Fumarate (R02164, EC 1.3.5.1). Catalysed by succinate dehydrogenase flavoprotein subunit: sdhA (LG402_05575); succinate dehydrogenase iron-sulfur subunit: LG402_05580; succinate dehydrogenase membrane anchor subunit: sdhD (LG402_05570); succinate dehydrogenase flavoprotein subunit: frdA (LG402_02390); succinate dehydrogenase subunit C: frdC (LG402_02380); succinate dehydrogenase subunit D: frdD (LG402_02375).
Pyruvate => Acetyl-CoA. Acetyl-CoA + Formate <=> CoA + Pyruvate (R00212, EC 2.3.1.54). Catalysed by formate C-acetyltransferase: pflB (LG402_06565).
Pyruvate => (S)-2-Acetolactate. (S)-2-Acetolactate + CO2 <=> 2 Pyruvate (R00226, EC 2.2.1.6). Catalysed by acetolactate synthase I/III small subunit: ilvN (LG402_01970); acetolactate synthase II small subunit: ilvM (LG402_00910).
(S)-2-Acetolactate => (R)-Acetoin. (S)-2-Acetolactate <=> (R)-Acetoin + CO2 (R02948, EC 4.1.1.5). Catalysed by acetolactate decarboxylase: budA (LG402_10910).
Butanal => Butanoyl-CoA. Butanal + CoA + NAD+ <=> Butanoyl-CoA + NADH + H+ (R01172, EC 1.2.1.10). Catalysed by acetaldehyde dehydrogenase / alcohol dehydrogenase: adhE (LG402_11255).
Crotonoyl-CoA <=> (S)-3-Hydroxybutanoyl-CoA. (S)-3-Hydroxybutanoyl-CoA <=> Crotonoyl-CoA + H2O (R03026, EC 4.2.1.17). Catalysed by 3-hydroxyacyl-CoA dehydrogenase / enoyl-CoA hydratase / 3-hydroxybutyryl-CoA epimerase: fadJ (LG402_13500); 3-hydroxyacyl-CoA dehydrogenase / enoyl-CoA hydratase / 3-hydroxybutyryl-CoA epimerase / enoyl-CoA isomerase: fadB (LG402_02150).
(S)-3-Hydroxybutanoyl-CoA <=> Acetoacetyl-CoA. (S)-3-Hydroxybutanoyl-CoA + NAD+ <=> Acetoacetyl-CoA + NADH + H+ (R01975, EC 1.1.1.35). Catalysed by 3-hydroxyacyl-CoA dehydrogenase / enoyl-CoA hydratase / 3-hydroxybutyryl-CoA epimerase: fadJ; 3-hydroxyacyl-CoA dehydrogenase / enoyl-CoA hydratase / 3-hydroxybutyryl-CoA epimerase / enoyl-CoA isomerase: fadB.
(S)-3-Hydroxybutanoyl-CoA <=> (R)-3-Hydroxybutanoyl-CoA (R03276, EC 5.1.2.3). Catalysed by 3-hydroxyacyl-CoA dehydrogenase / enoyl-CoA hydratase / 3-hydroxybutyryl-CoA epimerase: fadJ; 3-hydroxyacyl-CoA dehydrogenase / enoyl-CoA hydratase / 3-hydroxybutyryl-CoA epimerase / enoyl-CoA isomerase: fadB.
Butanal <=> 1-Butanol. Butanal + NADH + H+ <=> 1-Butanol + NAD+ (R03544, EC 1.1.1.-). Catalysed by butanol dehydrogenase: LG402_11435.
Butanal <=> 1-Butanol. Butanal + NADPH + H+ <=> 1-Butanol + NADP+ (R03545, EC 1.1.1.-). Catalysed by butanol dehydrogenase: LG402_11435.
